Acarbose and validamycin biosynthesis - Bacillus amyloliquefaciens LL3
KEGG pathway bql00525
Organism: Bacillus amyloliquefaciens LL3 (Prokaryotes > Bacteria > Bacilli > Bacillus)
Projected from a reference pathway through KEGG orthologs, so not all of it need apply to this organism.
Class: Metabolism > Biosynthesis of other secondary metabolites

## Reactions
D-Glucose 1-phosphate => dTDP-glucose. dTTP + D-Glucose 1-phosphate <=> Diphosphate + dTDP-glucose (R02328, EC 2.7.7.24). Catalysed by glucose-1-phosphate thymidylyltransferase: spsI (LL3_03930).
dTDP-glucose => dTDP-4-oxo-6-deoxy-D-glucose. dTDP-glucose <=> dTDP-4-oxo-6-deoxy-D-glucose + H2O (R06513, EC 4.2.1.46). Catalysed by dTDP-glucose 4,6-dehydratase: spsJ (LL3_03929).
